Staphylococcus aureus subsp. aureus MSSA476 SEED model (ModelSEED/ProjectNotebooks): Sucrose utilization
Organism: Staphylococcus aureus subsp. aureus MSSA476
3 reactions and 2 genes.

- H2O + Melitose ⇌ D-Fructose + Melibiose in the cytosol. Raffinose fructohydrolase (EC 3.2.1.26), encoded by peg.1923.
- ATP + D-Fructose ⇌ ADP + D-fructose-6-phosphate in the cytosol. ATP:D-fructose 6-phosphotransferase (EC 2.7.1.1), encoded by peg.1922.
- H2O + 6-Phosphosucrose ⇌ D-glucose-6-phosphate + D-Fructose in the cytosol. Sucrose 6-phosphate fructohydrolase (EC 3.2.1.26), encoded by peg.1923.